One subsystem of Lactobacillus delbrueckii subsp. jakobsenii ZN7a-9 = DSM 26046 (Tjmoutinho/Lactobacillus), a genome-scale metabolic model of Lactobacillus delbrueckii subsp. jakobsenii: 10 reactions and 9 genes.
The model file names no subsystems; reactions are grouped by the subsystem or pathway that their identifiers have in BiGG, VMH, KEGG or MetaCyc, so a group may be only a fragment of its pathway.

reaction | equation | compartment | EC | gene rule | PMID
Succinate-semialdehyde:NADP+ oxidoreductase | H2O + NADP + 4-Oxobutanoate => NADPH + Succinate + 2 H+ | cytosol | 1.2.1.16, 1.2.1.79 | 1217420_._5_._peg_._1425 | -
N-Acetyl-L-aspartate amidohydrolase | H2O + N-Acetyl-L-aspartate <=> Acetate + L-Aspartate | cytosol | 3.5.1.15 | 1217420_._5_._peg_._302 | -
L-aspartate:L-glutamine amido-ligase (AMP-forming) | H2O + ATP + L-Aspartate + L-Glutamine => PPi + AMP + L-Glutamate + 2 H+ + L-Asparagine | cytosol | 6.3.5.4 | 1217420_._5_._peg_._1462 | -
L-Glutamate:ammonia ligase (ADP-forming) | ATP + NH3 + L-Glutamate => ADP + Phosphate + L-Glutamine + H+ | cytosol | 6.3.1.2 | 1217420_._5_._peg_._1511 | -
L-Aspartate:ammonia ligase (AMP-forming) | ATP + NH3 + L-Aspartate => PPi + AMP + 2 H+ + L-Asparagine | cytosol | 6.3.1.1, 6.3.5.4 | 1217420_._5_._peg_._1147 | -
L-Citrulline:L-aspartate ligase (AMP-forming) | ATP + L-Aspartate + Citrulline <=> PPi + AMP + 2 H+ + L-Argininosuccinate | cytosol | 6.3.4.5 | 1217420_._5_._peg_._1607 | -
2-(Nomega-L-arginino)succinate arginine-lyase (fumarate-forming) | L-Argininosuccinate <=> L-Arginine + Fumarate | cytosol | 4.3.2.1 | 1217420_._5_._peg_._1606 | -
L-Aspartate ammonia-lyase | L-Aspartate <=> NH3 + Fumarate | cytosol | 3.5.1.38, 4.3.1.1 | 1217420_._5_._peg_._775 | -
Succinate-semialdehyde:NAD+ oxidoreductase | H2O + NAD + 4-Oxobutanoate => NADH + Succinate + 2 H+ | cytosol | 1.2.1.16, 1.2.1.24 | 1217420_._5_._peg_._1425 | -
Carbon-dioxide:ammonia ligase (ADP-forming,carbamate-phosphorylating) | H2O + 2 ATP + CO2 + NH3 <=> 2 ADP + Phosphate + 3 H+ + Carbamoylphosphate | cytosol | 6.3.4.16, 6.3.4.16- | 1217420_._5_._peg_._272 | -

Genes: 1217420_._5_._peg_._1425, 1217420_._5_._peg_._1462, 1217420_._5_._peg_._1606, 1217420_._5_._peg_._302, 1217420_._5_._peg_._1147, 1217420_._5_._peg_._1511, 1217420_._5_._peg_._272, 1217420_._5_._peg_._1607, 1217420_._5_._peg_._775

Subsystem: Alanine, aspartate and glutamate metabolism